MetaCyc:TCA cycle II (plants and fungi) in an organism or community that the file does not name
Subsystem of Model Exported from COBRA Toolbox (emilpaulitz/PCM), a genome-scale metabolic model of an organism or community that the file does not name. It holds 8 reactions and 2 genes.

1. 2-oxoglutarate:NAD+ 2-oxidoreductase (CoA-succinylating);, EC 1.2.1.105
   alpha-Ketoglutarate, 2-Oxoglutarate + CoA + NAD+ + 0.448082 prot_standard -> NADH + Succinyl-CoA + CO2, carbon dioxide  (chloroplast)
   Note: Evidence and GPR from Uniprot or BRENDA

2. (S)-malate:NAD+ oxidoreductase, EC 1.1.1.37
   Malate + NAD+ + 0.00206286 prot_G00878 -> NADH + Oxaloacetate + H+, proton  (chloroplast)
   Genes: ATAre_2_3G42910

3. (S)-malate:NAD+ oxidoreductase (reversible), EC 1.1.1.37
   NADH + Oxaloacetate + H+, proton + 0.0021426 prot_G00878 -> Malate + NAD+  (chloroplast)
   Genes: ATAre_2_3G42910

4. (S)-malate hydro-lyase (fumarate-forming), EC 4.2.1.2
   Malate + 0.448082 prot_standard -> H2O, water + Fumarate  (chloroplast)
   Note: Imported from aragem model, gpr from Uniprot

5. acetyl-CoA:oxaloacetate C-acetyltransferase (thioester-hydrolysing), EC 2.3.3.1, 2.3.3.3, 2.3.3.5, 2.3.3.16
   H2O, water + [FA0705] CoA 2:0 [Acetyl coenzyme A] + Oxaloacetate + 0.448082 prot_standard -> H+, proton + Citrate + CoA  (chloroplast)

6. citrate hydro-lyase (cis-aconitate-forming), EC 4.2.1.3
   Citrate + 4.7337 prot_G00490 -> H2O, water + cis-Aconitate  (chloroplast)
   Genes: ATAre_2_2G13680

7. (S)-malate hydro-lyase (fumarate-forming) (reversible), EC 4.2.1.2
   H2O, water + Fumarate + 0.448082 prot_standard -> Malate  (chloroplast)
   Note: Imported from aragem model, gpr from Uniprot

8. citrate hydro-lyase (cis-aconitate-forming) (reversible), EC 4.2.1.3
   H2O, water + cis-Aconitate + 4.82473 prot_G00490 -> Citrate  (chloroplast)
   Genes: ATAre_2_2G13680